Pathway: 2-Oxocarboxylic acid metabolism - Ostrinia furnacalis (Asian corn borer)
KEGG pathway ofu01210
Organism: Ostrinia furnacalis (Asian corn borer) (Eukaryotes > Animals > Insects > Lepidoptera)
Derived from the reference map by orthology, which does not show that the pathway is active here.
Class: Pathway map

2-Oxocarboxylic acids, also called 2-oxo acids and alpha-keto acids, are the most elementary set of metabolites that includes pyruvate (2-oxopropanoate), 2-oxobutanoate, oxaloacetate (2-oxosuccinate) and 2-oxoglutarate. This diagram illustrates the architecture of chain extension and modification reaction modules for 2-oxocarboxylic acids. The chain extension module RM001 is a tricarboxylic pathway where acetyl-CoA derived carbon is used to extend the chain length by one. The chain modification modules RM002 (including RM032) and RM033, together with a reductive amination step (RC00006 or RC00036), generate basic and branched-chain amino acids, respectively. The modification module RM030 is used in the biosynthesis of glucosinolates, a class of plant secondary metabolites, for conversion to oxime followed by addition of thio-glucose moiety. Furthermore, the chain extension from 2-oxoadipate to 2-oxosuberate is followed by coenzyme B biosynthesis in methonogenic archaea.

[Citrate cycle, first carbon oxidation, oxaloacetate => 2-oxoglutarate (module M00010, complete in this genome)]
Step 1: Oxaloacetate + Acetyl-CoA => Citrate. Citrate + CoA <=> Acetyl-CoA + H2O + Oxaloacetate (R00351, EC 2.3.3.1). Catalysed by citrate synthase: kdn (114360813).
Step 2: Citrate => Isocitrate. Citrate <=> cis-Aconitate + H2O (R01325, EC 4.2.1.3). Catalysed by aconitate hydratase: mAcon1 (114357308). Then: Isocitrate <=> cis-Aconitate + H2O (R01900, EC 4.2.1.3). Catalysed by aconitate hydratase: mAcon1. Alternatively: Citrate <=> Isocitrate (R01324, EC 4.2.1.3). Catalysed by aconitate hydratase: mAcon1.
Step 3: Isocitrate => 2-Oxoglutarate. Isocitrate + NADP+ <=> Oxalosuccinate + NADPH + H+ (R01899, EC 1.1.1.42). Catalysed by isocitrate dehydrogenase: 114363520, Idh (114364351). Then: Oxalosuccinate <=> 2-Oxoglutarate + CO2 (R00268, EC 1.1.1.42). Catalysed by isocitrate dehydrogenase: 114363520, Idh. Alternatively: Isocitrate + NADP+ <=> 2-Oxoglutarate + CO2 + NADPH + H+ (R00267, EC 1.1.1.42). Catalysed by isocitrate dehydrogenase: 114363520, Idh. Alternatively: Isocitrate + NAD+ <=> 2-Oxoglutarate + CO2 + NADH + H+ (R00709, EC 1.1.1.41). Catalysed by isocitrate dehydrogenase (NAD+): Idh3a (114349779), Idh3g (114353868), Idh3b (114356116).

[Further reactions]
  3-Methyl-2-oxobutanoic acid <=> L-Valine. L-Valine + 2-Oxoglutarate <=> 3-Methyl-2-oxobutanoic acid + L-Glutamate (R01214, EC 2.6.1.42). Catalysed by branched-chain amino acid aminotransferase: Bcat (114349913).
  (S)-3-Methyl-2-oxopentanoic acid <=> L-Isoleucine. L-Isoleucine + 2-Oxoglutarate <=> (S)-3-Methyl-2-oxopentanoic acid + L-Glutamate (R02199, EC 2.6.1.42). Catalysed by branched-chain amino acid aminotransferase: Bcat.
  N-Acetylornithine => L-Ornithine. N-Acetylornithine + H2O <=> Acetate + L-Ornithine (R00669, EC 3.5.1.14). Catalysed by aminoacylase: 114354272, 114358927, 114359563, 114364278.
  2-Oxoglutarate <=> L-Glutamate. L-Alanine + 2-Oxoglutarate <=> Pyruvate + L-Glutamate (R00258, EC 2.6.1.2). Catalysed by alanine transaminase: 114354028, 114354039, 114364172.
  Links 2-Oxoglutarate + L-Phenylalanine and L-Glutamate + Phenylpyruvate. L-Phenylalanine + 2-Oxoglutarate <=> Phenylpyruvate + L-Glutamate (R00694, EC 2.6.1.1). Catalysed by aspartate aminotransferase, cytoplasmic: Got1 (114350930); aspartate aminotransferase, mitochondrial: Got2 (114349626).
  Links 2-Oxoglutarate + L-Tyrosine and L-Glutamate + 3-(4-Hydroxyphenyl)pyruvate. L-Tyrosine + 2-Oxoglutarate <=> 3-(4-Hydroxyphenyl)pyruvate + L-Glutamate (R00734, EC 2.6.1.1). Catalysed by aspartate aminotransferase, cytoplasmic: Got1; aspartate aminotransferase, mitochondrial: Got2.
  2-Oxoglutarate => Succinyl-CoA. 2-Oxoglutarate + CoA + NAD+ <=> Succinyl-CoA + CO2 + NADH + H+ (R08549, EC 1.2.1.105). Catalysed by 2-oxoglutarate dehydrogenase E1 component: 114353493, Nc73EF (114357581); dihydrolipoyl dehydrogenase: DLDH (114360560); 2-oxoglutarate dehydrogenase E2 component (dihydrolipoamide succinyltransferase): 114353014, 114364495, 114364508.
  2-Oxoadipate => Glutaryl-CoA. 2-Oxoadipate + CoA + NAD+ <=> Glutaryl-CoA + CO2 + NADH + H+ (R01933, EC 1.2.1.-). Catalysed by dihydrolipoyl dehydrogenase: DLDH; 2-oxoglutarate dehydrogenase E2 component (dihydrolipoamide succinyltransferase): 114353014, 114364495, 114364508; 2-oxoadipate dehydrogenase E1 component: 114358440.
  2-Oxoadipate <=> L-2-Aminoadipate. L-2-Aminoadipate + 2-Oxoglutarate <=> 2-Oxoadipate + L-Glutamate (R01939, EC 2.6.1.39). Catalysed by kynurenine/2-aminoadipate aminotransferase: 114366198.
  Pyruvate => Acetyl-CoA. Pyruvate + CoA + NAD+ <=> Acetyl-CoA + CO2 + NADH + H+ (R00209, EC 1.2.1.104). Catalysed by pyruvate dehydrogenase E1 component subunit alpha: L(b002) (114351656); pyruvate dehydrogenase E1 component subunit beta: Pdhb (114353423); dihydrolipoyl dehydrogenase: DLDH; pyruvate dehydrogenase E2 component (dihydrolipoyllysine-residue acetyltransferase): muc (114353830).
  3-Methyl-2-oxobutanoic acid => 2-Methylpropanoyl-CoA. 3-Methyl-2-oxobutanoic acid + CoA + NAD+ <=> 2-Methylpropanoyl-CoA + CO2 + NADH + H+ (R01210, EC 1.2.1.25). Catalysed by 2-oxoisovalerate dehydrogenase E1 component subunit alpha: BckdhA (114363745); 2-oxoisovalerate dehydrogenase E1 component subunit beta: BckdhB (114354951); dihydrolipoyl dehydrogenase: DLDH; 2-oxoisovalerate dehydrogenase E2 component (dihydrolipoyl transacylase): Dbct (114366475).
  2-Oxobutanoate <=> (S)-2-Aminobutanoate. (S)-2-Aminobutanoate + 2-Oxoglutarate <=> 2-Oxobutanoate + L-Glutamate (R10991, EC 2.6.1.42). Catalysed by branched-chain amino acid aminotransferase: Bcat.
  2-Oxobutanoate <=> (S)-2-Aminobutanoate. L-Alanine + 2-Oxobutanoate <=> Pyruvate + (S)-2-Aminobutanoate (R10992, EC 2.6.1.44). Catalysed by alanine-glyoxylate transaminase / (R)-3-amino-2-methylpropionate-pyruvate transaminase: 114356349.
  (S)-3-Methyl-2-oxopentanoic acid => (S)-2-Methylbutanoyl-CoA. (S)-3-Methyl-2-oxopentanoic acid + CoA + NAD+ <=> (S)-2-Methylbutanoyl-CoA + CO2 + NADH + H+ (R03171, EC 1.2.1.25). Catalysed by 2-oxoisovalerate dehydrogenase E1 component subunit alpha: BckdhA; 2-oxoisovalerate dehydrogenase E1 component subunit beta: BckdhB; dihydrolipoyl dehydrogenase: DLDH; 2-oxoisovalerate dehydrogenase E2 component (dihydrolipoyl transacylase): Dbct.
  Oxaloacetate <=> L-Aspartate. L-Aspartate + 2-Oxoglutarate <=> Oxaloacetate + L-Glutamate (R00355, EC 2.6.1.1). Catalysed by aspartate aminotransferase, cytoplasmic: Got1; aspartate aminotransferase, mitochondrial: Got2.
  4-Methyl-2-oxopentanoate <=> L-Leucine. L-Leucine + 2-Oxoglutarate <=> 4-Methyl-2-oxopentanoate + L-Glutamate (R01090, EC 2.6.1.42). Catalysed by branched-chain amino acid aminotransferase: Bcat.
  4-Methyl-2-oxopentanoate => 3-Methylbutanoyl-CoA. 4-Methyl-2-oxopentanoate + CoA + NAD+ <=> 3-Methylbutanoyl-CoA + CO2 + NADH + H+ (R01651, EC 1.2.1.25). Catalysed by 2-oxoisovalerate dehydrogenase E1 component subunit alpha: BckdhA; 2-oxoisovalerate dehydrogenase E1 component subunit beta: BckdhB; dihydrolipoyl dehydrogenase: DLDH; 2-oxoisovalerate dehydrogenase E2 component (dihydrolipoyl transacylase): Dbct.
  L-Alanine <=> Pyruvate. L-Alanine + Glyoxylate <=> Pyruvate + Glycine (R00369, EC 2.6.1.44). Catalysed by alanine-glyoxylate transaminase / (R)-3-amino-2-methylpropionate-pyruvate transaminase: 114356349; alanine-glyoxylate transaminase / serine-glyoxylate transaminase / serine-pyruvate transaminase: Agxt (114350653).
  Links 2-Oxo-5-methylthiopentanoic acid and Homomethionine. 2-Oxo-5-methylthiopentanoic acid + L-Amino acid <=> Homomethionine + 2-Oxo acid (R08622, EC 2.6.1.-). Catalysed by branched-chain amino acid aminotransferase: Bcat.
  Links 2-Oxo-6-methylthiohexanoic acid and Dihomomethionine. 2-Oxo-6-methylthiohexanoic acid + L-Amino acid <=> Dihomomethionine + 2-Oxo acid (R08626, EC 2.6.1.-). Catalysed by branched-chain amino acid aminotransferase: Bcat.

[Modules complete in this genome]
  Lysine degradation, lysine => saccharopine => acetoacetyl-CoA (M00032)
  Citrate cycle, first carbon oxidation, oxaloacetate => 2-oxoglutarate (M00010)
  Citrate cycle, second carbon oxidation, 2-oxoglutarate => oxaloacetate (M00011)
  Pyruvate oxidation, pyruvate => acetyl-CoA (M00307)

[Related pathways]
  Citrate cycle (TCA cycle); Arginine biosynthesis; Alanine, aspartate and glutamate metabolism; Glycine, serine and threonine metabolism; Cysteine and methionine metabolism; Valine, leucine and isoleucine biosynthesis; Lysine degradation; Pyruvate metabolism; Propanoate metabolism
